One subsystem of AGORA2 Bacillus wiedmannii MM3, a genome-scale metabolic model of Bacillus wiedmannii MM3, version 2.01: 18 reactions and 19 genes.

- Glyceraldehyde 3-phosphate + proton + Pyruvate => Carbon dioxide + 1-deoxy-D-xylulose 5-phosphate in the cytosol. 1-deoxy-D-xylulose 5-phosphate synthase (EC 4.1.3.37), encoded by 526971.3.4861.peg. MetaNetX MNXR55306.
- 1-deoxy-D-xylulose 5-phosphate + proton + Nicotinamide adenine dinucleotide phosphate - reduced <=> 2-C-methyl-D-erythritol 4-phosphate + Nicotinamide adenine dinucleotide phosphate in the cytosol. 1-deoxy-D-xylulose reductoisomerase, reversible (EC 1.1.1.267), encoded by BCERE0006_RS17890 or WP_000790363.1. MetaNetX MNXR1818.
- 2-C-methyl-D-erythritol 4-phosphate + CTP + proton => 4-(cytidine 5-diphospho)-2-C-methyl-D-erythritol + Diphosphate in the cytosol. 2-C-methyl-D-erythritol 4-phosphate cytidylyltransferase (EC 2.7.7.60), encoded by BCERE0006_RS00400 or WP_000288298.1. MetaNetX MNXR69431.
- 4-(cytidine 5-diphospho)-2-C-methyl-D-erythritol + ATP => 2-phospho-4-(cytidine 5-diphospho)-2-C-methyl-D-erythritol + ADP + proton in the cytosol. 4-(cytidine 5-diphospho)-2-C-methyl-D-erythritol kinase (EC 2.7.1.148), encoded by BCERE0006_RS00265. MetaNetX MNXR1102.
- 2-phospho-4-(cytidine 5-diphospho)-2-C-methyl-D-erythritol => 2-C-methyl-D-erythritol 2,4-cyclodiphosphate + CMP in the cytosol. 2-C-methyl-D-erythritol 2,4-cyclodiphosphate synthase (EC 4.6.1.12), encoded by BCERE0006_RS00405 or WP_000488386.1. MetaNetX MNXR3474.
- 2-C-methyl-D-erythritol 2,4-cyclodiphosphate + Nicotinamide adenine dinucleotide - reduced => 1-hydroxy-2-methyl-2-(E)-butenyl 4-diphosphate + Water + Nicotinamide adenine dinucleotide in the cytosol. 2C-methyl-D-erythritol 2,4 cyclodiphosphate dehydratase (EC 1.17.7.1), encoded by BCERE0006_RS20175. MetaNetX MNXR55700.
- 1-hydroxy-2-methyl-2-(E)-butenyl 4-diphosphate + proton + Nicotinamide adenine dinucleotide - reduced => Dimethylallyl diphosphate + Water + Nicotinamide adenine dinucleotide in the cytosol. 1-hydroxy-2-methyl-2-(E)-butenyl 4-diphosphate reductase (dmpp) (EC 1.17.1.2), encoded by WP_000706674.1 or BCERE0006_RS20220. MetaNetX MNXR68731.
- 1-hydroxy-2-methyl-2-(E)-butenyl 4-diphosphate + proton + Nicotinamide adenine dinucleotide phosphate - reduced <=> Dimethylallyl diphosphate + Water + Nicotinamide adenine dinucleotide phosphate in the cytosol. 4-hydroxy-3-methylbut-2-enyl diphosphate reductase (NADP), reversible (EC 1.17.1.2), encoded by BCERE0006_RS20220 or WP_000706674.1. MetaNetX MNXR71767.
- Dimethylallyl diphosphate + Leachianone G <=> Diphosphate + Sophoraflavanone G in the cytosol. dimethylallyl-diphosphate:leachianone-G 2-dimethylallyltransferase, encoded by BCERE0006_RS17325.
- Dimethylallyl diphosphate + Naringenin <=> Flavaprenin + Diphosphate in the cytosol. dimethylallyl-diphosphate:naringenin 8-dimethylallyltransferase, encoded by BCERE0006_RS14685 or WP_000526086.1 or BCERE0006_RS22855.
- 1-hydroxy-2-methyl-2-(E)-butenyl 4-diphosphate + proton + Nicotinamide adenine dinucleotide - reduced => Water + Isopentenyl diphosphate + Nicotinamide adenine dinucleotide in the cytosol. 1-hydroxy-2-methyl-2-(E)-butenyl 4-diphosphate reductase (ipdp) (EC 1.17.1.2), encoded by WP_000706674.1 or BCERE0006_RS20220. MetaNetX MNXR55660.
- 2-trans,6-trans,10-trans-geranylgeranyl diphosphate(3-) + Isopentenyl diphosphate => all-trans-Pentaprenyl diphosphate + Diphosphate in the cytosol. geranylgeranyltranstransferase (EC 2.5.1.81), encoded by (BCERE0006_RS06985 or WP_000776075.1) or BCERE0006_RS06975. MetaNetX MNXR71442.
- Isopentenyl diphosphate + all-trans-Pentaprenyl diphosphate => all-trans-Hexaprenyl diphosphate + Diphosphate in the cytosol. trans-pentaprenyltranstransferase (EC 2.5.1.90), encoded by (BCERE0006_RS06985 or WP_000776075.1) or BCERE0006_RS06975. MetaNetX MNXR74519.
- all-trans-Hexaprenyl diphosphate + Isopentenyl diphosphate => all-trans-Heptaprenyl diphosphate + Diphosphate in the cytosol. trans-hexaprenyltranstransferase (EC 2.5.1.30), encoded by BCERE0006_RS06975 and (WP_000776075.1 or BCERE0006_RS06985). MetaNetX MNXR69238.
- all-trans-Heptaprenyl diphosphate + Isopentenyl diphosphate => all-trans-Octaprenyl diphosphate + Diphosphate in the cytosol. all-trans-Heptaprenyltransferase (EC 2.5.1.90), no gene assigned. MetaNetX MNXR74518.
- Farnesyl diphosphate + 4 Isopentenyl diphosphate => all-trans-Heptaprenyl diphosphate + 4 Diphosphate in the cytosol. prenyl transferase (EC 2.5.1.30), no gene assigned.
- 1-hydroxy-2-methyl-2-(E)-butenyl 4-diphosphate + proton + Nicotinamide adenine dinucleotide phosphate - reduced => Water + Isopentenyl diphosphate + Nicotinamide adenine dinucleotide phosphate in the cytosol. isopentenyl-diphosphateNAD(P)+ oxidoreductase (EC 1.17.1.2), encoded by BCERE0006_RS20220 or WP_000706674.1. MetaNetX MNXR57060.
- Water + O2 + Prenyl-L-cysteine => L-cysteine + Hydrogen peroxide + Prenal in the cytosol. S-prenyl-L-cysteine:oxygen oxidoreductase, encoded by WP_001291866.1.

Genes: BCERE0006_RS00265, WP_000706674.1, BCERE0006_RS20220, BCERE0006_RS17890, WP_000790363.1, 526971.3.4861.peg, BCERE0006_RS06985, WP_000776075.1, BCERE0006_RS06975, BCERE0006_RS17325, BCERE0006_RS20175, BCERE0006_RS00405, WP_000488386.1, BCERE0006_RS00400, WP_000288298.1, BCERE0006_RS14685, WP_000526086.1, BCERE0006_RS22855, WP_001291866.1

Subsystem: Terpenoid backbone biosynthesis